One subsystem of Model Exported from COBRA Toolbox (emilpaulitz/PCM), a genome-scale metabolic model of an organism or community that the file does not name: 36 reactions and 4 genes.

1. monogalactosyldiacylglycerol synthase, EC 2.4.1.46
   UDP-alpha-D-galactose [chloroplast] + [GL0201] DG(16:0/16:0) [chloroplastMembrane] → Uridine diphosphate [chloroplast] + H+, proton [chloroplast] + [GL0501] MGDG(16:0/16:0) [chloroplastMembrane]

2. palmitoyl-(glycerolipid) 7-desaturase, EC 1.14.19.42
   O2, oxygen [chloroplast] + 2 H+, proton [chloroplast] + 2 Reduced ferredoxin [chloroplast] + [GL0501] MGDG(16:0/16:0) [chloroplastMembrane] → 2 H2O, water [chloroplast] + 2 Oxidized ferredoxin [chloroplast] + [GL0501] MGDG(16:0/16:1(7Z)) [chloroplastMembrane]
   Genes: ATws_4_3G24990

3. palmitoyl-(glycerolipid) 7-desaturase, EC 1.14.19.42
   O2, oxygen [chloroplast] + 2 H+, proton [chloroplast] + 2 Reduced ferredoxin [chloroplast] + [GL0501] MGDG(16:0/16:1(7Z)) [chloroplastMembrane] → 2 H2O, water [chloroplast] + 2 Oxidized ferredoxin [chloroplast] + [GL0501] MGDG(16:1(7Z)/16:1(7Z)) [chloroplastMembrane]
   Genes: ATws_4_3G24990

4. omega-6 fatty acid desaturase, chloroplastic, EC 1.14.19.23
   O2, oxygen [chloroplast] + 2 H+, proton [chloroplast] + 2 Reduced ferredoxin [chloroplast] + [GL0501] MGDG(16:1(7Z)/16:1(7Z)) [chloroplastMembrane] → 2 H2O, water [chloroplast] + 2 Oxidized ferredoxin [chloroplast] + [GL0501] MGDG(16:1(7Z)/16:2(7Z,10Z)) [chloroplastMembrane]
   Genes: ATws_4_4G38240

5. digalactosyldiacylglycerol synthase, EC 2.4.1.241
   UDP-alpha-D-galactose [chloroplast] + [GL0501] MGDG(16:1(7Z)/16:2(7Z,10Z)) [chloroplastMembrane] → Uridine diphosphate [chloroplast] + H+, proton [chloroplast] + [GL0501] DGDG(16:1(7Z)_16:2(7Z,10Z)) [chloroplastMembrane]

6. palmitoyl-(glycerolipid) 7-desaturase, EC 1.14.19.42
   O2, oxygen [chloroplast] + 2 H+, proton [chloroplast] + 2 Reduced ferredoxin [chloroplast] + [GL0501] MGDG(18:1(9Z)/16:0), prokaryotic [chloroplastMembrane] → 2 H2O, water [chloroplast] + 2 Oxidized ferredoxin [chloroplast] + [GL0501] MGDG(18:1(9Z)/16:1(7Z)), prokaryotic [chloroplastMembrane]
   Genes: ATws_4_3G24990

7. omega-6 fatty acid desaturase, chloroplastic, EC 1.14.19.23
   O2, oxygen [chloroplast] + 2 H+, proton [chloroplast] + 2 Reduced ferredoxin [chloroplast] + [GL0501] MGDG(18:1(9Z)/16:1(7Z)), prokaryotic [chloroplastMembrane] → 2 H2O, water [chloroplast] + 2 Oxidized ferredoxin [chloroplast] + [GL0501] MGDG(18:2(9Z,12Z)/16:1(7Z)), prokaryotic [chloroplastMembrane]
   Genes: ATws_4_4G38240

8. omega-6 fatty acid desaturase, chloroplastic, EC 1.14.19.23
   O2, oxygen [chloroplast] + 2 H+, proton [chloroplast] + 2 Reduced ferredoxin [chloroplast] + [GL0501] MGDG(18:2(9Z,12Z)/16:1(7Z)), prokaryotic [chloroplastMembrane] → 2 H2O, water [chloroplast] + 2 Oxidized ferredoxin [chloroplast] + [GL0501] MGDG(18:2(9Z,12Z)/16:2(7Z,10Z)), prokaryotic [chloroplastMembrane]
   Genes: ATws_4_4G38240

9. sn-2 acyl-lipid omega-3 desaturase, chloroplastic, EC 1.14.19.35
   O2, oxygen [chloroplast] + 2 H+, proton [chloroplast] + 2 Reduced ferredoxin [chloroplast] + [GL0501] MGDG(18:2(9Z,12Z)/16:2(7Z,10Z)), prokaryotic [chloroplastMembrane] → 2 H2O, water [chloroplast] + 2 Oxidized ferredoxin [chloroplast] + [GL0501] MGDG(18:2(9Z,12Z)/16:3(7Z,10Z,13Z)), prokaryotic [chloroplastMembrane]
   Genes: ATws_4_3G20040

10. sn-2 acyl-lipid omega-3 desaturase, chloroplastic, EC 1.14.19.35
   O2, oxygen [chloroplast] + 2 H+, proton [chloroplast] + 2 Reduced ferredoxin [chloroplast] + [GL0501] MGDG(18:2(9Z,12Z)/16:3(7Z,10Z,13Z)), prokaryotic [chloroplastMembrane] → 2 H2O, water [chloroplast] + 2 Oxidized ferredoxin [chloroplast] + [GL0501] MGDG(18:3(9Z,12Z,15Z)/16:3(7Z,10Z,13Z)), prokaryotic [chloroplastMembrane]
   Genes: ATws_4_3G20040

11. sn-2 acyl-lipid omega-3 desaturase, chloroplastic, EC 1.14.19.35
   O2, oxygen [chloroplast] + 2 H+, proton [chloroplast] + 2 Reduced ferredoxin [chloroplast] + [GL0501] MGDG(18:2(9Z,12Z)/16:3(7Z,10Z,13Z)), prokaryotic [chloroplastMembrane] → 2 H2O, water [chloroplast] + 2 Oxidized ferredoxin [chloroplast] + [GL0501] MGDG(18:3(9Z,12Z,15Z)/16:3(7Z,10Z,13Z)), prokaryotic [chloroplastMembrane]
   Genes: ATws_4_5G14330

12. sn-2 acyl-lipid omega-3 desaturase, chloroplastic, EC 1.14.19.35
   O2, oxygen [chloroplast] + 2 H+, proton [chloroplast] + 2 Reduced ferredoxin [chloroplast] + [GL0501] MGDG(18:2(9Z,12Z)/16:2(7Z,10Z)), prokaryotic [chloroplastMembrane] → 2 H2O, water [chloroplast] + 2 Oxidized ferredoxin [chloroplast] + [GL0501] MGDG(18:2(9Z,12Z)/16:3(7Z,10Z,13Z)), prokaryotic [chloroplastMembrane]
   Genes: ATws_4_5G14330

13. sn-2 acyl-lipid omega-3 desaturase, chloroplastic, EC 1.14.19.35
   O2, oxygen [chloroplast] + 2 H+, proton [chloroplast] + 2 Reduced ferredoxin [chloroplast] + [GL0501] MGDG(18:2(9Z,12Z)/16:2(7Z,10Z)), prokaryotic [chloroplastMembrane] → 2 H2O, water [chloroplast] + 2 Oxidized ferredoxin [chloroplast] + [GL0501] MGDG(18:3(9Z,12Z,15Z)/16:2(7Z,10Z)), prokaryotic [chloroplastMembrane]
   Genes: ATws_4_3G20040

14. sn-2 acyl-lipid omega-3 desaturase, chloroplastic, EC 1.14.19.35
   O2, oxygen [chloroplast] + 2 H+, proton [chloroplast] + 2 Reduced ferredoxin [chloroplast] + [GL0501] MGDG(18:3(9Z,12Z,15Z)/16:2(7Z,10Z)), prokaryotic [chloroplastMembrane] → 2 H2O, water [chloroplast] + 2 Oxidized ferredoxin [chloroplast] + [GL0501] MGDG(18:3(9Z,12Z,15Z)/16:3(7Z,10Z,13Z)), prokaryotic [chloroplastMembrane]
   Genes: ATws_4_3G20040

15. sn-2 acyl-lipid omega-3 desaturase, chloroplastic, EC 1.14.19.35
   O2, oxygen [chloroplast] + 2 H+, proton [chloroplast] + 2 Reduced ferredoxin [chloroplast] + [GL0501] MGDG(18:3(9Z,12Z,15Z)/16:2(7Z,10Z)), prokaryotic [chloroplastMembrane] → 2 H2O, water [chloroplast] + 2 Oxidized ferredoxin [chloroplast] + [GL0501] MGDG(18:3(9Z,12Z,15Z)/16:3(7Z,10Z,13Z)), prokaryotic [chloroplastMembrane]
   Genes: ATws_4_5G14330

16. sn-2 acyl-lipid omega-3 desaturase, chloroplastic, EC 1.14.19.35
   O2, oxygen [chloroplast] + 2 H+, proton [chloroplast] + 2 Reduced ferredoxin [chloroplast] + [GL0501] MGDG(18:2(9Z,12Z)/16:2(7Z,10Z)), prokaryotic [chloroplastMembrane] → 2 H2O, water [chloroplast] + 2 Oxidized ferredoxin [chloroplast] + [GL0501] MGDG(18:3(9Z,12Z,15Z)/16:2(7Z,10Z)), prokaryotic [chloroplastMembrane]
   Genes: ATws_4_5G14330

17. omega-6 fatty acid desaturase, chloroplastic, EC 1.14.19.23
   O2, oxygen [chloroplast] + 2 H+, proton [chloroplast] + 2 Reduced ferredoxin [chloroplast] + [GL0501] MGDG(18:1(9Z)/16:1(7Z)), prokaryotic [chloroplastMembrane] → 2 H2O, water [chloroplast] + 2 Oxidized ferredoxin [chloroplast] + [GL0501] MGDG(18:1(9Z)/16:2(7Z,10Z)), prokaryotic [chloroplastMembrane]
   Genes: ATws_4_4G38240

18. omega-6 fatty acid desaturase, chloroplastic, EC 1.14.19.23
   O2, oxygen [chloroplast] + 2 H+, proton [chloroplast] + 2 Reduced ferredoxin [chloroplast] + [GL0501] MGDG(18:1(9Z)/16:2(7Z,10Z)), prokaryotic [chloroplastMembrane] → 2 H2O, water [chloroplast] + 2 Oxidized ferredoxin [chloroplast] + [GL0501] MGDG(18:2(9Z,12Z)/16:2(7Z,10Z)), prokaryotic [chloroplastMembrane]
   Genes: ATws_4_4G38240

19. omega-6 fatty acid desaturase, chloroplastic, EC 1.14.19.23
   O2, oxygen [chloroplast] + 2 H+, proton [chloroplast] + 2 Reduced ferredoxin [chloroplast] + [GL0501] DGDG(18:1(9Z)/16:0), prokaryotic [chloroplastMembrane] → 2 H2O, water [chloroplast] + 2 Oxidized ferredoxin [chloroplast] + [GL0501] DGDG(18:2(9Z,12Z)/16:0), prokaryotic [chloroplastMembrane]
   Genes: ATws_4_4G38240

20. sn-2 acyl-lipid omega-3 desaturase, chloroplastic, EC 1.14.19.35
   O2, oxygen [chloroplast] + 2 H+, proton [chloroplast] + 2 Reduced ferredoxin [chloroplast] + [GL0501] DGDG(18:2(9Z,12Z)/16:0), prokaryotic [chloroplastMembrane] → 2 H2O, water [chloroplast] + 2 Oxidized ferredoxin [chloroplast] + [GL0501] DGDG(18:3(9Z,12Z,15Z)/16:0), prokaryotic [chloroplastMembrane]
   Genes: ATws_4_3G20040

21. sn-2 acyl-lipid omega-3 desaturase, chloroplastic, EC 1.14.19.35
   O2, oxygen [chloroplast] + 2 H+, proton [chloroplast] + 2 Reduced ferredoxin [chloroplast] + [GL0501] DGDG(18:2(9Z,12Z)/16:0), prokaryotic [chloroplastMembrane] → 2 H2O, water [chloroplast] + 2 Oxidized ferredoxin [chloroplast] + [GL0501] DGDG(18:3(9Z,12Z,15Z)/16:0), prokaryotic [chloroplastMembrane]
   Genes: ATws_4_5G14330

22. omega-6 fatty acid desaturase, chloroplastic, EC 1.14.19.23
   O2, oxygen [chloroplast] + 2 H+, proton [chloroplast] + 2 Reduced ferredoxin [chloroplast] + [GL0501] DGDG(18:1(9Z)/16:2(7Z,10Z)), prokaryotic [chloroplastMembrane] → 2 H2O, water [chloroplast] + 2 Oxidized ferredoxin [chloroplast] + [GL0501] DGDG(18:2(9Z,12Z)/16:2(7Z,10Z)), prokaryotic [chloroplastMembrane]
   Genes: ATws_4_4G38240

23. sn-2 acyl-lipid omega-3 desaturase, chloroplastic, EC 1.14.19.35
   O2, oxygen [chloroplast] + 2 H+, proton [chloroplast] + 2 Reduced ferredoxin [chloroplast] + [GL0501] DGDG(18:2(9Z,12Z)/16:2(7Z,10Z)), prokaryotic [chloroplastMembrane] → 2 H2O, water [chloroplast] + 2 Oxidized ferredoxin [chloroplast] + [GL0501] DGDG(18:3(9Z,12Z,15Z)/16:2(7Z,10Z)), prokaryotic [chloroplastMembrane]
   Genes: ATws_4_3G20040

24. sn-2 acyl-lipid omega-3 desaturase, chloroplastic, EC 1.14.19.35
   O2, oxygen [chloroplast] + 2 H+, proton [chloroplast] + 2 Reduced ferredoxin [chloroplast] + [GL0501] DGDG(18:2(9Z,12Z)/16:2(7Z,10Z)), prokaryotic [chloroplastMembrane] → 2 H2O, water [chloroplast] + 2 Oxidized ferredoxin [chloroplast] + [GL0501] DGDG(18:3(9Z,12Z,15Z)/16:2(7Z,10Z)), prokaryotic [chloroplastMembrane]
   Genes: ATws_4_5G14330

25. omega-6 fatty acid desaturase, chloroplastic, EC 1.14.19.23
   O2, oxygen [chloroplast] + 2 H+, proton [chloroplast] + 2 Reduced ferredoxin [chloroplast] + [GL0501] MGDG(16:1(7Z)/16:2(7Z,10Z)) [chloroplastMembrane] → 2 H2O, water [chloroplast] + 2 Oxidized ferredoxin [chloroplast] + [GL0501] MGDG(16:2(7Z,10Z)/16:2(7Z,10Z)) [chloroplastMembrane]
   Genes: ATws_4_4G38240

26. sn-2 acyl-lipid omega-3 desaturase, chloroplastic, EC 1.14.19.35
   O2, oxygen [chloroplast] + 2 H+, proton [chloroplast] + 2 Reduced ferredoxin [chloroplast] + [GL0501] MGDG(16:2(7Z,10Z)/16:2(7Z,10Z)) [chloroplastMembrane] → 2 H2O, water [chloroplast] + 2 Oxidized ferredoxin [chloroplast] + [GL0501] MGDG(16:2(7Z,10Z)/16:3(7Z,10Z,13Z)) [chloroplastMembrane]
   Genes: ATws_4_3G20040

27. sn-2 acyl-lipid omega-3 desaturase, chloroplastic, EC 1.14.19.35
   O2, oxygen [chloroplast] + 2 H+, proton [chloroplast] + 2 Reduced ferredoxin [chloroplast] + [GL0501] MGDG(16:2(7Z,10Z)/16:2(7Z,10Z)) [chloroplastMembrane] → 2 H2O, water [chloroplast] + 2 Oxidized ferredoxin [chloroplast] + [GL0501] MGDG(16:2(7Z,10Z)/16:3(7Z,10Z,13Z)) [chloroplastMembrane]
   Genes: ATws_4_5G14330

28. omega-6 fatty acid desaturase, chloroplastic, EC 1.14.19.23
   O2, oxygen [chloroplast] + 2 H+, proton [chloroplast] + 2 Reduced ferredoxin [chloroplast] + [GL0501] MGDG(16:0/16:1(7Z)) [chloroplastMembrane] → 2 H2O, water [chloroplast] + 2 Oxidized ferredoxin [chloroplast] + [GL0501] MGDG(16:0/16:2(7Z,10Z)) [chloroplastMembrane]
   Genes: ATws_4_4G38240

29. sn-2 acyl-lipid omega-3 desaturase, chloroplastic, EC 1.14.19.35
   O2, oxygen [chloroplast] + 2 H+, proton [chloroplast] + 2 Reduced ferredoxin [chloroplast] + [GL0501] MGDG(16:0/16:2(7Z,10Z)) [chloroplastMembrane] → 2 H2O, water [chloroplast] + 2 Oxidized ferredoxin [chloroplast] + [GL0501] MGDG(16:0/16:3(7Z,10Z,13Z)) [chloroplastMembrane]
   Genes: ATws_4_3G20040

30. sn-2 acyl-lipid omega-3 desaturase, chloroplastic, EC 1.14.19.35
   O2, oxygen [chloroplast] + 2 H+, proton [chloroplast] + 2 Reduced ferredoxin [chloroplast] + [GL0501] MGDG(16:0/16:2(7Z,10Z)) [chloroplastMembrane] → 2 H2O, water [chloroplast] + 2 Oxidized ferredoxin [chloroplast] + [GL0501] MGDG(16:0/16:3(7Z,10Z,13Z)) [chloroplastMembrane]
   Genes: ATws_4_5G14330

31. omega-6 fatty acid desaturase, chloroplastic, EC 1.14.19.23
   O2, oxygen [chloroplast] + 2 H+, proton [chloroplast] + 2 Reduced ferredoxin [chloroplast] + [GL0501] DGDG(16:1(7Z)/16:1(7Z)) [chloroplastMembrane] → 2 H2O, water [chloroplast] + 2 Oxidized ferredoxin [chloroplast] + [GL0501] DGDG(16:1(7Z)_16:2(7Z,10Z)) [chloroplastMembrane]
   Genes: ATws_4_4G38240

32. omega-6 fatty acid desaturase, chloroplastic, EC 1.14.19.23
   O2, oxygen [chloroplast] + 2 H+, proton [chloroplast] + 2 Reduced ferredoxin [chloroplast] + [GL0501] DGDG(16:1(7Z)_16:2(7Z,10Z)) [chloroplastMembrane] → 2 H2O, water [chloroplast] + 2 Oxidized ferredoxin [chloroplast] + [GL0501] DGDG(16:2(7Z,10Z)/16:2(7Z,10Z)) [chloroplastMembrane]
   Genes: ATws_4_4G38240

33. sn-2 acyl-lipid omega-3 desaturase, chloroplastic, EC 1.14.19.35
   O2, oxygen [chloroplast] + 2 H+, proton [chloroplast] + 2 Reduced ferredoxin [chloroplast] + [GL0501] DGDG(16:2(7Z,10Z)/16:2(7Z,10Z)) [chloroplastMembrane] → 2 H2O, water [chloroplast] + 2 Oxidized ferredoxin [chloroplast] + [GL0501] DGDG(16:2(7Z,10Z)/16:3(7Z,10Z,13Z)) [chloroplastMembrane]
   Genes: ATws_4_3G20040

34. sn-2 acyl-lipid omega-3 desaturase, chloroplastic, EC 1.14.19.35
   O2, oxygen [chloroplast] + 2 H+, proton [chloroplast] + 2 Reduced ferredoxin [chloroplast] + [GL0501] DGDG(16:2(7Z,10Z)/16:2(7Z,10Z)) [chloroplastMembrane] → 2 H2O, water [chloroplast] + 2 Oxidized ferredoxin [chloroplast] + [GL0501] DGDG(16:2(7Z,10Z)/16:3(7Z,10Z,13Z)) [chloroplastMembrane]
   Genes: ATws_4_5G14330

35. sn-2 acyl-lipid omega-3 desaturase, chloroplastic, EC 1.14.19.35
   O2, oxygen [chloroplast] + 2 H+, proton [chloroplast] + 2 Reduced ferredoxin [chloroplast] + [GL0501] DGDG(18:2(9Z,12Z)/16:3(7Z,10Z,13Z)), prokaryotic [chloroplastMembrane] → 2 H2O, water [chloroplast] + 2 Oxidized ferredoxin [chloroplast] + [GL0501] DGDG(18:3(9Z,12Z,15Z)/16:3(7Z,10Z,13Z)), prokaryotic [chloroplastMembrane]
   Genes: ATws_4_3G20040

36. sn-2 acyl-lipid omega-3 desaturase, chloroplastic, EC 1.14.19.35
   O2, oxygen [chloroplast] + 2 H+, proton [chloroplast] + 2 Reduced ferredoxin [chloroplast] + [GL0501] DGDG(18:2(9Z,12Z)/16:3(7Z,10Z,13Z)), prokaryotic [chloroplastMembrane] → 2 H2O, water [chloroplast] + 2 Oxidized ferredoxin [chloroplast] + [GL0501] DGDG(18:3(9Z,12Z,15Z)/16:3(7Z,10Z,13Z)), prokaryotic [chloroplastMembrane]
   Genes: ATws_4_5G14330

Genes: ATws_4_3G24990, ATws_4_4G38240, ATws_4_3G20040, ATws_4_5G14330

Subsystem: galactolipid synthesis, prokaryotic pathway